Lactobacillus paracasei N1115 (Tjmoutinho/Lactobacillus): Starch and sucrose metabolism
Organism: Lacticaseibacillus paracasei N1115
10 reactions and 15 genes.
The model file names no subsystems; reactions are grouped by the subsystem or pathway that their identifiers have in BiGG, VMH, KEGG or MetaCyc, so a group may be only a fragment of its pathway.

reaction | equation | compartment | EC | gene rule | PMID
rxn00695_c: ATP:alpha-D-glucose-1-phosphate adenylyltransferase | ATP + Glucose-1-phosphate <-> PPi + ADPglucose | cytosol | 2.7.7.27 | 1446494_._3_._peg_._715 and 1446494_._3_._peg_._716 | -
rxn01966_c: alpha,alpha-Trehalose:orthophosphate beta-D-glucosyltransferase | Phosphate + TRHL <-> D-Glucose + beta-D-Glucose 1-phosphate | cytosol | 2.4.1.64 | 1446494_._3_._peg_._1808 | -
rxn01132_c: Maltose:phosphate 1-beta-D-glucosyltransferase | Phosphate + Maltose <-> D-Glucose + beta-D-Glucose 1-phosphate | cytosol | 2.4.1.8 | 1446494_._3_._peg_._1808 | -
rxn00606_c: alpha,alpha-Trehalose-6-phosphate phosphoglucohydrolase | H2O + Trehalose 6-phosphate <-> D-Glucose + D-glucose-6-phosphate | cytosol | 3.2.1.122, 3.2.1.93 | 1446494_._3_._peg_._253 or 1446494_._3_._peg_._422 | -
rxn05746_c: Maltodextrin glucosidase (maltotriose) | H2O + Amylotriose <-> D-Glucose + Maltose | cytosol | 2.4.1.8, 3.2.1.20 | 1446494_._3_._peg_._1810 or 1446494_._3_._peg_._1811 or 1446494_._3_._peg_._1813 or 1446494_._3_._peg_._2617 | -
rxn00022_c: maltose glucohydrolase | H2O + Maltose -> 2 D-Glucose | cytosol | 3.2.1.20 | (1446494_._3_._peg_._1810 or 1446494_._3_._peg_._1811 or 1446494_._3_._peg_._1813 or 1446494_._3_._peg_._2617) or 1446494_._3_._peg_._251 or 1446494_._3_._peg_._2604 | -
rxn01967_c: beta-D-Glucose 1-phosphate 1,6-phosphomutase | beta-D-Glucose 1-phosphate <-> beta-D-Glucose 6-phosphate | cytosol | 5.4.2.6 | 1446494_._3_._peg_._1807 or 1446494_._3_._peg_._1807 | -
rxn00020_c: cellobiose glucohydrolase | H2O + CELB -> 2 beta-D-Glucose | cytosol | 3.2.1.21 | 1446494_._3_._peg_._290 or 1446494_._3_._peg_._500 | -
rxn01215_c: 3-phospho-D-glyceroyl-phosphate:alpha-D-glucose-1-phosphate 6-phosphotransferase | H+ + Glucose-1-phosphate + 1,3-Bisphospho-D-glycerate <-> 3-Phosphoglycerate + alpha-D-glucose-1,6-biphosphate | cytosol | 2.7.1.106 | 1446494_._3_._peg_._1410 | -
rxn00222_c: cellobiose glucohydrolase | H2O + CELB -> 2 D-Glucose | cytosol | 3.2.1.21, 3.2.1.74 | 1446494_._3_._peg_._290 or 1446494_._3_._peg_._500 | -